EMBL GEMs Mucispirillum schaedleri ASF457: Purine and Pyrimidine Biosynthesis
Organism: Mucispirillum schaedleri ASF457
22 reactions and 22 genes.
The model file names no subsystems; reactions are grouped by the subsystem or pathway that their identifiers have in BiGG, VMH, KEGG or MetaCyc, so a group may be only a fragment of its pathway.

1. Adenylosuccinate synthase (ADSS), EC 6.3.4.4
   L-Aspartate + GTP + IMP → N6-(1,2-Dicarboxyethyl)-AMP + GDP + 2 H+ + Phosphate  (cytosol)
   Genes: WP_023275451.1

2. Adenylsuccinate lyase (ADSL1r), EC 4.3.2.2
   N6-(1,2-Dicarboxyethyl)-AMP ⇌ AMP + Fumarate  (cytosol)
   Genes: WP_051350796.1

3. Adenylosuccinate lyase (ADSL2r), EC 4.3.2.2
   (S)-2-[5-Amino-1-(5-phospho-D-ribosyl)imidazole-4-carboxamido]succinate ⇌ 5-Amino-1-(5-Phospho-D-ribosyl)imidazole-4-carboxamide + Fumarate  (cytosol)
   Genes: WP_051350796.1

4. Phosphoribosylaminoimidazolecarboxamide formyltransferase (AICART), EC 2.1.2.3
   10-Formyltetrahydrofolate + 5-Amino-1-(5-Phospho-D-ribosyl)imidazole-4-carboxamide ⇌ 5-Formamido-1-(5-phospho-D-ribosyl)imidazole-4-carboxamide + 5,6,7,8-Tetrahydrofolate  (cytosol)
   Genes: WP_023274858.1

5. IMP cyclohydrolase (IMPC), EC 3.5.4.10
   H2O + IMP ⇌ 5-Formamido-1-(5-phospho-D-ribosyl)imidazole-4-carboxamide  (cytosol)
   Genes: WP_023274858.1

6. Phosphoribosylglycinamide formyltransferase (GARFT), EC 2.1.2.2
   10-Formyltetrahydrofolate + N1-(5-Phospho-D-ribosyl)glycinamide ⇌ N2-Formyl-N1-(5-phospho-D-ribosyl)glycinamide + H+ + 5,6,7,8-Tetrahydrofolate  (cytosol)
   Genes: WP_023275591.1

7. Phosphoribosylformylglycinamidine synthase (PRFGS), EC 6.3.5.3
   ATP + N2-Formyl-N1-(5-phospho-D-ribosyl)glycinamide + L-Glutamine + H2O → ADP + 2-(Formamido)-N1-(5-phospho-D-ribosyl)acetamidine + L-Glutamate + H+ + Phosphate  (cytosol)
   Genes: WP_023276645.1

8. Phosphoribosylaminoimidazole synthase (PRAIS), EC 6.3.3.1
   ATP + 2-(Formamido)-N1-(5-phospho-D-ribosyl)acetamidine → ADP + 5-amino-1-(5-phospho-D-ribosyl)imidazole + 2 H+ + Phosphate  (cytosol)
   Genes: WP_023275592.1

9. Phosphoribosylaminoimidazole carboxylase (AIRC2), EC 6.3.4.18
   5-amino-1-(5-phospho-D-ribosyl)imidazole + ATP + Bicarbonate → 5-phosphoribosyl-5-carboxyaminoimidazole + ADP + H+ + Phosphate  (cytosol)
   Genes: WP_023274888.1

10. Phosphoribosylaminoimidazole carboxylase (mutase rxn) (AIRC3), EC 5.4.99.18
   5-amino-1-(5-phospho-D-ribosyl)imidazole-4-carboxylate ⇌ 5-phosphoribosyl-5-carboxyaminoimidazole  (cytosol)
   Genes: WP_023274860.1 or WP_023274888.1

11. Aspartate carbamoyltransferase (ASPCT), EC 2.1.3.2
   L-Aspartate + Carbamoyl phosphate → N-Carbamoyl-L-aspartate + H+ + Phosphate  (cytosol)
   Genes: WP_023276266.1

12. Dihydroorotase (DHORTS), EC 3.5.2.3
   (S)-Dihydroorotate + H2O ⇌ N-Carbamoyl-L-aspartate + H+  (cytosol)
   Genes: WP_023276265.1

13. CTP synthase (glutamine) (CTPS2), EC 6.3.4.2
   ATP + L-Glutamine + H2O + UTP → ADP + CTP + L-Glutamate + 2 H+ + Phosphate  (cytosol)
   Genes: WP_023276194.1

14. Dihydroorotic acid (menaquinone-8) (DHORD5)
   (S)-Dihydroorotate + Menaquinone 8 → Menaquinol 8 + Orotate  (cytosol)
   Genes: WP_023276279.1 and WP_040637078.1

15. Orotate phosphoribosyltransferase (ORPT), EC 2.4.2.10
   Orotidine 5'-phosphate + Diphosphate ⇌ Orotate + 5-Phospho-alpha-D-ribose 1-diphosphate  (cytosol)
   Genes: WP_023276696.1

16. Glutamine phosphoribosyldiphosphate amidotransferase (GLUPRT), EC 2.4.2.14
   L-Glutamine + H2O + 5-Phospho-alpha-D-ribose 1-diphosphate → L-Glutamate + Diphosphate + 5-Phospho-beta-D-ribosylamine  (cytosol)
   Genes: WP_040637311.1

17. Phosphoribosylglycinamide synthase (PRAGSr), EC 6.3.4.13
   ATP + Glycine + 5-Phospho-beta-D-ribosylamine ⇌ ADP + N1-(5-Phospho-D-ribosyl)glycinamide + H+ + Phosphate  (cytosol)
   Genes: WP_023274859.1

18. IMP dehydrogenase (IMPD), EC 1.1.1.205
   H2O + IMP + NAD+ → H+ + NADH + Xanthosine 5'-phosphate  (cytosol)
   Genes: WP_023275142.1 or WP_023276159.1

19. GMP synthase (GMPS2), EC 6.3.5.2
   ATP + L-Glutamine + H2O + Xanthosine 5'-phosphate → AMP + L-Glutamate + GMP + 2 H+ + Diphosphate  (cytosol)
   Genes: WP_023275891.1

20. Guanylate kinase  GMPdATP (GK2), EC 2.7.4.8
   DATP + GMP ⇌ DADP + GDP  (cytosol)
   Genes: WP_023276729.1

21. Orotidine-5'-phosphate decarboxylase (OMPDC), EC 4.1.1.23
   H+ + Orotidine 5'-phosphate → CO2 + UMP  (cytosol)
   Genes: WP_023276697.1

22. Phosphoribosylaminoimidazolesuccinocarboxamide synthase (PRASCSi), EC 6.3.2.6
   5-amino-1-(5-phospho-D-ribosyl)imidazole-4-carboxylate + L-Aspartate + ATP → (S)-2-[5-Amino-1-(5-phospho-D-ribosyl)imidazole-4-carboxamido]succinate + ADP + H+ + Phosphate  (cytosol)
   Genes: WP_023275632.1